One subsystem of KBase model GCF_000503895.1, a genome-scale metabolic model of Hyphomicrobium nitrativorans NL23: 3 reactions and 3 genes.
The model file names no subsystems; reactions are grouped by the subsystem or pathway that their identifiers have in BiGG, VMH, KEGG or MetaCyc, so a group may be only a fragment of its pathway.

reaction | equation | compartment | EC | gene rule | PMID
UDP-N-acetylmuramate:L-alanine ligase (ADP-forming) | ATP + L-Alanine + UDP-MurNAc -> ADP + Phosphate + H+ + UDP-N-acetylmuramoyl-L-alanine | cytosol | 6.3.2.8 | W911_RS15940 | -
UDP-N-acetylmuramoyl-L-alanine:D-glutamate ligase(ADP-forming) | ATP + D-Glutamate + UDP-N-acetylmuramoyl-L-alanine -> ADP + Phosphate + H+ + UDP-N-acetylmuramoyl-L-alanyl-D-glutamate | cytosol | 6.3.2.9 | W911_RS15955 | -
glutamate racemase | L-Glutamate <-> D-Glutamate | cytosol | 5.1.1.3 | W911_RS00890 | -

Genes: W911_RS15940, W911_RS15955, W911_RS00890

Subsystem: D-Glutamine and D-glutamate metabolism